One subsystem of Core_model_1_0_0_alpha (Subasree514/Flux_Simulations), a genome-scale metabolic model of an organism or community that the file does not name: 6 reactions.

reaction | equation | compartment | EC | gene rule | PMID
ARGINASE-RXN:Arginase | L-Arginine + H2O -> L-ORNITHINE + Urea | mitochondrion | 3.5.3.1 | - | -
ORNITHINE-GLU-AMINOTRANSFORASE-RXN:Ornithine--oxo-acid aminotransferase | 2-KETOGLUTARATE + L-ORNITHINE <-> L GLUTAMATE GAMMA SEMIALDEHYDE + L-Glutamate | mitochondrion | 2.6.1.13 | - | -
SPONTPRO-RXN:NIL | L GLUTAMATE GAMMA SEMIALDEHYDE <-> H+ + L-DELTA-PYRROLINE_5-CARBOXYLATE + H2O | mitochondrion | - | - | -
SPONTPRO-RXN:NIL | L-GLUTAMATE-GAMMA-SEMIALDEHYDE_c <-> L-DELTA1-PYRROLINE-5-CARBOXYLATE_c + H2O | cytoplasm | - | - | -
PYRROLINECARBREDUCT-RXN:Pyrroline-5-carboxylate reductase | H+ + NADPH + L-DELTA1-PYRROLINE-5-CARBOXYLATE_c -> NADP + L-Proline | cytoplasm | 1.5.1.2 | - | -
PYRROLINECARBREDUCT-RXN:Pyrroline-5-carboxylate reductase | H+ + NADH + L-DELTA1-PYRROLINE-5-CARBOXYLATE_c -> NAD + L-Proline | cytoplasm | 1.5.1.2 | - | -

Subsystem: L-arginine degradation VI (arginase 2 pathway)